One subsystem of filtered-Reactions.tbl (DriesClose/Validation-PaRMMoSaHN), a genome-scale metabolic model of an organism or community that the file does not name: 7 reactions and 4 genes.

reaction | equation | compartment | EC | gene rule | PMID
L-Glutamate:NAD+ oxidoreductase (deaminating) | H2O + NAD + L-Glutamate <=> H+ + NH3 + NADH + 2-Oxoglutarate | cytosol | 1.4.1.2 | BCPNCO_03940 | -
Butyryl-CoA dehydrogenase (Etf complex) | 2 NADH + Crotonyl-CoA + 2 Oxidizedferredoxin => 2 NAD + Butyryl-CoA + 2 Reducedferredoxin | cytosol | 1.3.1.109 | BCPNCO_12975 or BCPNCO_13890 | -
Butanoyl-CoA:acetate CoA-transferase | Acetate + Butyryl-CoA <=> Acetyl-CoA + Butyrate | cytosol | 2.8.3.8 | BCPNCO_19945 | -
Acetoacetyl-CoA:acetate CoA-transferase | Acetoacetyl-CoA + Acetate <=> Acetyl-CoA + Acetoacetate | cytosol | 2.8.3.8 | BCPNCO_19945 | -
3-hydroxy-5-oxohexanoyl-CoA:acetate CoA-transferase | H+ + Acetyl-CoA + 3-Hydroxy-5-oxohexanoate <=> Acetate + 3-Hydroxy-5-oxohexanoyl-CoA | cytosol | 2.8.3.8 | BCPNCO_19945 | -
Acyl-CoA:acetate CoA-transferase | Acetate + Acyl-CoA => H+ + Acetyl-CoA + Alkanate | cytosol | 2.8.3.8 | BCPNCO_19945 | -
Acetyl-CoA:hexanoate-CoA transferase | Acetyl-CoA + Hexanoate <=> Acetate + Hexanoyl-CoA | cytosol | 2.8.3.8 | BCPNCO_19945 | -

Subsystem: L-glutamate degradation XI (reductive Stickland reaction)